# De Novo Triacylglycerol Biosynthesis TG(20:3(8Z,11Z,14Z)/18:1(9Z)/22:6(4Z,7Z,10Z,13Z,16Z,19Z)) (SMP0035031, PW035933)

Organism: Homo sapiens
Category: Metabolic

## Description
A triglyceride (TG, triacylglycerol, TAG, or triacylglyceride) is an ester derived from glycerol and three fatty acids. Triglycerides are the main constituents of body fat in humans and other animals, as well as vegetable fat. They are also present in the blood to enable the bidirectional transference of adipose fat and blood glucose from the liver, and are a major component of human skin oils. (Wikipedia) De novo biosynthesis of triglycerides is also known as the phosphatidic acid pathway, and it is mainly associated with the liver and adipose tissue. All membrane-localized enzymes are coloured dark green in the image. First, dihydroxyacetone phosphate (or glycerone phosphate) from glycolysis is used by the cytosolic enzyme glycerol-3-phosphate dehydrogenase [NAD(+)] to synthesize sn-glycerol 3-phosphate. Second, the mitochondrial outer membrane enzyme glycerol-3-phosphate acyltransferase esterifies an acyl-group to the sn-1 position of sn-glycerol 3-phosphate to form 1-acyl-sn-glycerol 3-phosphate (lysophosphatidic acid or LPA). The next three steps are localized to the endoplasmic reticulum membrane. The enzyme 1-acyl-sn-glycerol-3-phosphate acyltransferase converts LPA into phosphatidic acid (1,2-diacyl-sn-glycerol 3-phosphate) by esterifying an acyl-group to the sn-2 position of the glycerol backbone. Next, magnesium-dependent phosphatidate phosphatase catalyzes the conversion of phosphatidic acid into diacylglycerol. Last, the enzyme diacylglycerol O-acyltransferase synthesizes triacylglycerol from diacylglycerol and a fatty acyl-CoA.

## Proteins
Glycerol-3-phosphate acyltransferase 1, mitochondrial (GPAM, Q9HCL2); Glycerol-3-phosphate dehydrogenase [NAD(+)], cytoplasmic (GPD1, P21695); 1-acyl-sn-glycerol-3-phosphate acyltransferase alpha (AGPAT1, Q99943); Diacylglycerol O-acyltransferase 1 (DGAT1, O75907); Phosphatidate phosphatase LPIN1 (LPIN1, Q14693)

## Metabolites
Coenzyme A; DG(20:3(8Z,11Z,14Z)/18:1(9Z)/0:0); Dihomo-gamma-Linolenoyl-CoA; Dihydroxyacetone phosphate; Docosahexaenoyl-CoA; Glycerol 3-phosphate; Hydrogen Ion; LPA(20:3(8Z,11Z,14Z)/0:0); NAD; NADH; Oleoyl-CoA; PA(20:3(8Z,11Z,14Z)/18:1(9Z)); Phosphate; TG(20:3(8Z,11Z,14Z)/18:1(9Z)/22:6(4Z,7Z,10Z,13Z,16Z,19Z)); Water

## Reactions and transport
1. NADH + Dihydroxyacetone phosphate + Hydrogen Ion => NAD + Glycerol 3-phosphate; enzyme: Glycerol-3-phosphate dehydrogenase [NAD(+)], cytoplasmic (GPD1)
2. Dihomo-gamma-Linolenoyl-CoA + Glycerol 3-phosphate => Coenzyme A + LPA(20:3(8Z,11Z,14Z)/0:0); enzyme: Glycerol-3-phosphate acyltransferase 1, mitochondrial (GPAM)
3. Oleoyl-CoA + LPA(20:3(8Z,11Z,14Z)/0:0) => Coenzyme A + PA(20:3(8Z,11Z,14Z)/18:1(9Z)); enzyme: 1-acyl-sn-glycerol-3-phosphate acyltransferase alpha (AGPAT1)
4. Water + PA(20:3(8Z,11Z,14Z)/18:1(9Z)) => DG(20:3(8Z,11Z,14Z)/18:1(9Z)/0:0) + Phosphate; enzyme: Phosphatidate phosphatase LPIN1 (LPIN1)
5. DG(20:3(8Z,11Z,14Z)/18:1(9Z)/0:0) + Docosahexaenoyl-CoA => Coenzyme A + TG(20:3(8Z,11Z,14Z)/18:1(9Z)/22:6(4Z,7Z,10Z,13Z,16Z,19Z)); enzyme: Diacylglycerol O-acyltransferase 1 (DGAT1)

## Linked pathways
Glycolysis via Dihydroxyacetone phosphate

## References
PMID 18238778, PMID 21873652, PMID 16214399, PMID 8944226, PMID 24549054, PMID 7772607, PMID 14702039, PMID 17974005